One subsystem of 272563.120 (emmamglass/PATHGENN), a genome-scale metabolic model of Clostridioides difficile 630: 15 reactions and 29 genes.
The model file names no subsystems; reactions are grouped by the subsystem or pathway that their identifiers have in BiGG, VMH, KEGG or MetaCyc, so a group may be only a fragment of its pathway.
The model names genes by KEGG entries, such as ast:Asulf_00165. These are probably homologs, not this organism's own genes.

- D-arabino-6-Phospho-hex-3-ulose ⇌ D-fructose-6-phosphate in the cytosol. D-Arabino-Hex-3-Ulose-6-Phosphate Isomerase (EC 5.3.1.27), encoded by ast:Asulf_00165 or mfv:Mfer_1158.
- ATP + D-fructose-6-phosphate ⇌ D-fructose-1,6-bisphosphate + ADP + H+ in the cytosol. Phosphofructokinase (EC 2.7.1.11), encoded by pdc:CDIF630_03359 or cdf:CD630_31100 or cdf:CD630_33950.
- Glycerone-phosphate + Glyceraldehyde3-phosphate ⇌ D-fructose-1,6-bisphosphate in the cytosol. Fructose-Bisphosphate Aldolase, Putative (EC 4.1.2.13), encoded by cdf:CD630_31350 or cdf:CD630_04030.
- H2O + D-fructose-1,6-bisphosphate ⇌ Phosphate + D-fructose-6-phosphate in the cytosol. Fructose-1,6-Bisphosphatase, Putative / D-Fructose-1,6-Bisphosphate 1-Phosphohydrolase, Putative / Fbpase, Putative (EC 3.1.3.11), encoded by cdf:CD630_11910.
- Formylmethanofuran + H2O ⇌ Methanofuran + Formate in the cytosol. rxn07849 (EC 1.2.99.5), encoded by pdc:CDIF630_00293 or dfl:DFE_1350 or dth:DICTH_1969.
- NADP + Formate → NADPH + CO2 in the cytosol. Formate dehydrogenase (NADP+) (EC 1.17.1.10, 1.2.1.43), encoded by psel:GM415_12865.
- CO2 + 3 H+ + Reducedferredoxin ⇌ H2O + CO + Oxidizedferredoxin in the cytosol. carbon-monoxide,water:ferredoxin oxidoreductase (EC 1.2.7.4), encoded by cdf:CD630_01750 or cdf:CD630_01740 or dhy:DESAM_22496 or tfr:BR63_06570 or cdf:CD630_07160.
- 5-Methyl-H4MPT + CoA + CO → Acetyl-CoA + H+ + H4MPT in the cytosol. Carbon Monoxide Dehydrogenase/Acetyl-Coa Synthase (Codh/Acs) (EC 1.2.7.4, 1.2.99.2, 2.1.1.-), encoded by cdf:CD630_07260 or cdf:CD630_07250.
- H4MPT + L-Serine ⇌ 5,10-Methylenetetrahydromethanopterin + H2O + Glycine in the cytosol. 5,10-methylenetetrahydromethanopterin:glycine hydroxymethyltransferase (EC 2.1.2.-, 2.1.2.1), encoded by fnc:HMPREF0946_01282 or cdf:CD630_27260 or cdf:CD630_28340.
- CoM-S-S-CoB + Dihydromethanophenazine ⇌ HTP + Methanophenazine + CoM in the cytosol. Coenzyme B:coenzyme M:methanophenazine oxidoreductase (EC 1.8.98.1), encoded by mhaz:BHR79_08975.
- (CH3)2NH + CoM ⇌ Methyl CoM + Methanamine in the cytosol. dimethylamine:5-hydroxybenzimidazolylcobamide Co-methyltransferase (EC 2.1.1.249), encoded by psor:RSJ16_09065.
- Methanamine + L-Glutamate ⇌ N-Methyl-L-glutamate + NH3 in the cytosol. Methylamine:L-glutamate N-methyltransferase (EC 2.1.1.21), encoded by pdc:CDIF630_00947.
- 7,8-didemethyl-8-hydroxy-5-deazariboflavin + lactyl-(2)-diphospho-(5')-guanosine → 10-[(2S,3S,4R)-5-{[(1S)-1-carboxylatoethyl phosphonato]oxy}-2,3,4-trihydroxypentyl]-8-hydroxy- 2,4-dioxo-2H,3H,4H,10H-pyrimido[4,5-b]quinolin-3-ide + H+ + GMP in the cytosol. (2S)-Lactyl-2-Diphospho-5'-Guanosine:7,8-Didemethyl-8-Hydroxy-5-Deazariboflavin Lactylphosphotransferase (EC 2.7.8.28), encoded by mfv:Mfer_0319.
- 10-[(2S,3S,4R)-5-{[(1S)-1-carboxylatoethyl phosphonato]oxy}-2,3,4-trihydroxypentyl]-8-hydroxy- 2,4-dioxo-2H,3H,4H,10H-pyrimido[4,5-b]quinolin-3-ide + L-Glutamate + GTP → Coenzyme F420-1 + Phosphate + GDP + H+ in the cytosol. L-glutamate:coenzyme F420-0 ligase (GDP-forming) (EC 6.3.2.31), encoded by kbs:EPA93_18905 or rxy:Rxyl_0973 or mst:Msp_1402.
- Coenzyme F420-1 + L-Glutamate + GTP → Coenzyme F420 + Phosphate + GDP + H+ in the cytosol. L-glutamate:coenzyme F420-1 ligase (GDP-forming) (EC 6.3.2.34), encoded by kbs:EPA93_18905 or rxy:Rxyl_0973 or mst:Msp_1402.

Genes: fnc:HMPREF0946_01282, cdf:CD630_27260, cdf:CD630_28340, ast:Asulf_00165, mfv:Mfer_1158, pdc:CDIF630_03359, cdf:CD630_31100, cdf:CD630_33950, cdf:CD630_31350, cdf:CD630_04030, pdc:CDIF630_00293, dfl:DFE_1350, dth:DICTH_1969, cdf:CD630_01750, cdf:CD630_01740, dhy:DESAM_22496, tfr:BR63_06570, cdf:CD630_07160, kbs:EPA93_18905, rxy:Rxyl_0973, mst:Msp_1402, cdf:CD630_07260, cdf:CD630_07250, pdc:CDIF630_00947, mhaz:BHR79_08975, psel:GM415_12865, cdf:CD630_11910, psor:RSJ16_09065, mfv:Mfer_0319

Subsystem: Methane metabolism